3,4,6-trichlorocatechol degradation in an organism or community that the file does not name
Subsystem of Rectum.out.p_ctg.gfa.seq.fa.len.circular.fa.047 (ParkinsonLab/ChickenGIT_modeling), a genome-scale metabolic model of an organism or community that the file does not name. It holds 3 reactions and 1 gene.

1. 3-oxoadipate:NAD+ oxidoreductase, EC 1.3.1.32
   H+ + NADH + Maleylacetate → NAD + 3-Oxoadipate  (cytosol)
   Genes: Rectum_out_p_ctg_gfa_seq_fa_len_circular_1582658_1584088

2. 3-oxoadipate:NADP+ oxidoreductase, EC 1.3.1.32
   H+ + NADPH + Maleylacetate → NADP + 3-Oxoadipate  (cytosol)
   Genes: Rectum_out_p_ctg_gfa_seq_fa_len_circular_1582658_1584088

3. maleylacetate reductase, EC 1.3.1.32
   H+ + NADH + 5-Methylmaleylacetate → NAD + 2-Methyl-3-oxoadipate  (cytosol)
   Genes: Rectum_out_p_ctg_gfa_seq_fa_len_circular_1582658_1584088